# Cardiolipin Biosynthesis CL(10:0/i-21:0/i-24:0/i-24:0) (SMP0182390, PW184082)

Organism: Homo sapiens
Category: Metabolite Pathway / Metabolic

## Reactions among these elements
1. Dihydroxyacetone phosphate + NADH => Glycerol 3-phosphate + NAD; enzyme: Glycerol-3-phosphate dehydrogenase [NAD(+)], cytoplasmic (GPD1)
2. Decanoyl-CoA + Glycerol 3-phosphate => Coenzyme A + LysoPA(10:0/0:0); enzyme: Glycerol-3-phosphate acyltransferase (GPAM), glycerol-3-phosphate acyltransferase
3. LysoPA(10:0/0:0) + Isoheneicosanoyl-CoA => Coenzyme A + PA(10:0/i-21:0); enzyme: 1-Acyl-sn-glycerol-3-phosphate acyltransferase epsilon

## Proteins
Glycerol-3-phosphate dehydrogenase [NAD(+)], cytoplasmic (GPD1, P21695); 1-Acyl-sn-glycerol-3-phosphate acyltransferase epsilon (AGPAT5, Q9NUQ2); Phosphatidate cytidylyltransferase 2 (CDS2, O95674); CDP-diacylglycerol--glycerol-3-phosphate 3-phosphatidyltransferase, mitochondrial (PGS1, Q32NB8); Phosphatidylglycerophosphatase and protein-tyrosine phosphatase 1 (PTPMT1, Q8WUK0); Cardiolipin synthase (CRLS1, Q9UJA2); Glycerol-3-phosphate acyltransferase

## Genes in the diagram
GPAM

## Metabolites
CDP-DG(i-24:0/i-24:0); Coenzyme A; Cytidine monophosphate; Cytidine triphosphate; Decanoyl-CoA; Dihydroxyacetone phosphate; Glycerol 3-phosphate; Hydrogen Ion; Isoheneicosanoyl-CoA; LysoPA(10:0/0:0); NAD; NADH; PA(10:0/i-21:0); PG(16:0/16:0); Phosphate; Pyrophosphate; Water

## Description
Cardiolipin (CL) is an important component of the inner mitochondrial membrane where it constitutes about 20% of the total lipid composition. It is essential for the optimal function of numerous enzymes that are involved in mitochondrial energy metabolism (Wikipedia). Cardiolipin biosynthesis occurs mainly in the mitochondria, but there also exists an alternative synthesis route for CDP-diacylglycerol that takes place in the endoplasmic reticulum. This second route may supplement this pathway. All membrane-localized enzymes are coloured dark green in the image. First, dihydroxyacetone phosphate (or glycerone phosphate) from glycolysis is used by the cytosolic enzyme glycerol-3-phosphate dehydrogenase [NAD(+)] to synthesize sn-glycerol 3-phosphate. Second, the mitochondrial outer membrane enzyme glycerol-3-phosphate acyltransferase esterifies an acyl-group to the sn-1 position of sn-glycerol 3-phosphate to form 1-acyl-sn-glycerol 3-phosphate (lysophosphatidic acid or LPA). Third, the enzyme 1-acyl-sn-glycerol-3-phosphate acyltransferase converts LPA into phosphatidic acid (PA or 1,2-diacyl-sn-glycerol 3-phosphate) by esterifying an acyl-group to the sn-2 position of the glycerol backbone. PA is then transferred to the inner mitochondrial membrane to continue cardiolipin synthesis. Fourth, magnesium-dependent phosphatidate cytidylyltransferase catalyzes the conversion of PA into CDP-diacylglycerol. Fifth, CDP-diacylglycerol--glycerol-3-phosphate 3-phosphatidyltransferase synthesizes phosphatidylglycerophosphate (PGP). Sixth, phosphatidylglycerophosphatase and protein-tyrosine phosphatase dephosphorylates PGP to form phosphatidylglycerol (PG). Last, cardiolipin synthase catalyzes the synthesis of cardiolipin by transferring a phosphatidyl group from a second CDP-diacylglycerol to PG. It requires a divalent metal cation cofactor.

## References
PMID 16678169, PMID 21173190, PMID 22409430, PMID 16460752, PMID 24549054, PMID 7772607, PMID 14702039, PMID 17974005